Phospholipid Biosynthesis CL(15:0cycw5/19:0cycw7/14:0/15:0cycw5) (SMP0001198, PW001182)

Organism: Escherichia coli
Category: Metabolite Pathway / Metabolic

Steps:
1. Dihydroxyacetone phosphate + Hydrogen Ion + NADPH => NADP + Glycerol 3-phosphate; catalyst: glycerol-3-phosphate dehydrogenase (aerobic) (gpsA); EC 1.1.1.94
2. Acyl carrier protein (acpP) + Glycerol 3-phosphate => Acyl carrier protein (acpP) + LPA(18:1(9Z)/0:0); catalyst: Glycerol-3-phosphate acyltransferase (plsB)
3. LPA(18:1(9Z)/0:0) + Stearoyl-CoA => Coenzyme A + DG(19:1(9Z)/18:1(9Z)/0:0); catalyst: 1-acyl-sn-glycerol-3-phosphate acyltransferase (plsC)
4. Acyl carrier protein (acpP) + LPA(18:1(9Z)/0:0) => Acyl carrier protein (acpP) + DG(19:1(9Z)/18:1(9Z)/0:0); catalyst: 1-acyl-sn-glycerol-3-phosphate acyltransferase (plsC)
5. Octadecenoyl-CoA (N-C18:1CoA) + Glycerol 3-phosphate => Coenzyme A + LPA(18:1(9Z)/0:0); catalyst: Glycerol-3-phosphate acyltransferase (plsB)
6. CDP-DG(19:1(9Z)/18:1(9Z)) + Glycerol 3-phosphate => Cytidine monophosphate + Hydrogen Ion + PGP(18:1(9Z)/18:1(9Z)); catalyst: CDP-diacylglycerol--glycerol-3-phosphate 3-phosphatidyltransferase (pgsA)
7. Cytidine triphosphate + Hydrogen Ion + DG(14:0/15:0cyclo/0:0) => CDP-DG(14:0/15:0cyclo) + Pyrophosphate; catalyst: Phosphatidate cytidylyltransferase (cdsA); EC 2.7.7.41
8. Water + PGP(15:0cyclo/14:0(3-OH)) => PG(15:0cyclo/14:0(3-OH)) + Phosphate; catalyst: phosphatidylglycerophosphatase (pgpB, pgpA); EC 3.1.3.27
9. CDP-DG(19:1(9Z)/18:1(9Z)) + L-Serine => Cytidine monophosphate + Hydrogen Ion + PS(19:iso/18:1(9Z)); catalyst: CDP-diacylglycerol--serine O-phosphatidyltransferase (pssA)
10. Hydrogen Ion + PS(19:iso/15:0) => PE(19:iso/15:0) + Carbon dioxide; catalyst: Phosphatidylserine decarboxylase proenzyme (psd)
11. PE(19:iso/15:0) + PG(15:0cyclo/14:0(3-OH)) => Ethanolamine + CL(15:0cyclo/19:0cycv8c/14:0/15:0cyclo); catalyst: cardiolipin synthase c (clsC)

Linked pathways:
glycolysis and pyruvate dehydrogenase (SMP00807)

Proteins:
1-acyl-sn-glycerol-3-phosphate acyltransferase (plsC, P26647); Glycerol-3-phosphate dehydrogenase [NAD(P)+] (gpsA, P0A6S7); Phosphatidylglycerophosphatase A (pgpA, P18200); CDP-diacylglycerol--serine O-phosphatidyltransferase (pssA, P23830); Acyl carrier protein (acpP, P0A6A8); Glycerol-3-phosphate acyltransferase (plsB, P0A7A7); CDP-diacylglycerol--glycerol-3-phosphate 3-phosphatidyltransferase (pgsA, P0ABF8); cardiolipin synthase c (clsC, P75919); Phosphatidate cytidylyltransferase (cdsA, P0ABG1); Phosphatidylserine decarboxylase proenzyme (psd, P0A8K1); Phosphatidylglycerophosphatase B (pgpB, P0A924)

Metabolites:
CDP-DG(14:0/15:0cyclo); CDP-DG(19:1(9Z)/18:1(9Z)); CL(15:0cyclo/19:0cycv8c/14:0/15:0cyclo); Carbon dioxide; Coenzyme A; Cytidine monophosphate; Cytidine triphosphate; DG(14:0/15:0cyclo/0:0); DG(19:1(9Z)/18:1(9Z)/0:0); Dihydroxyacetone phosphate; Ethanolamine; Glycerol 3-phosphate; Hydrogen Ion; L-Serine; LPA(18:1(9Z)/0:0); NADP; NADPH; Octadecenoyl-CoA (N-C18:1CoA); PE(19:iso/15:0); PG(15:0cyclo/14:0(3-OH)); PGP(15:0cyclo/14:0(3-OH)); PGP(18:1(9Z)/18:1(9Z)); PS(19:iso/15:0); PS(19:iso/18:1(9Z)); Phosphate; Pyrophosphate; Stearoyl-CoA; Water

Description:
Phospholipids are membrane components in E. coli. The major phospholipids of E. coli are phosphatidylethanolamine, phosphatidylglycerol, and cardiolipin. All phospholipids contain sn-glycerol-3-phosphate esterified with fatty acids at the sn-1 and sn-2 positions. The reaction starts from a glycerone phosphate (dihydroxyacetone phosphate) produced in glycolysis. The glycerone phosphate is transformed into an sn-glycerol 3-phosphate (glycerol 3 phosphate) by NADPH-driven glycerol-3-phosphate dehydrogenase. sn-Glycerol 3-phosphate is transformed to a 1-acyl-sn-glycerol 3-phosphate (lysophosphatidic acid). This can be achieved by an sn-glycerol-3-phosphate acyltransferase that interacts either with a long-chain acyl-CoA or with an acyl-[acp]. The 1-acyl-sn-glycerol 3-phosphate is transformed into a 1,2-diacyl-sn-glycerol 3-phosphate (phosphatidic acid) through a 1-acylglycerol-3-phosphate O-acyltransferase. This compound is then converted into a CPD-diacylglycerol through a CTP phosphatidate cytididyltransferase. CPD-diacylglycerol can be transformed either into an L-1-phosphatidylserine or an L-1-phosphatidylglycerol-phosphate through a phosphatidylserine synthase or a phosphatidylglycerophosphate synthase, respectively. The L-1-phosphatidylserine transforms into L-1-phosphatidylethanolamine through a phosphatidylserine decarboxylase. On the other hand, L-1-phosphatidylglycerol-phosphate gets transformed into an L-1-phosphatidyl-glycerol through a phosphatidylglycerophosphatase. These 2 products combine to produce a cardiolipin and an ethanolamine. The L-1 phosphatidyl-glycerol can also interact with cardiolipin synthase resulting in a glycerol and a cardiolipin.

References:
PMID 26443744, PMID 8041620, PMID 9278503, PMID 16738553, PMID 10074094, PMID 6251087, PMID 6997313, PMID 1557036, PMID 2995358, PMID 2002065, PMID 9205837, PMID 3042771, PMID 7610040, PMID 3003065, PMID 8195097, PMID 9097040, PMID 2846511, PMID 8940025